Streptomycin biosynthesis in Megasphaera massiliensis (metagenomic species pangenome msp_0245)
Subsystem of Gut microbiome atlas model msp_0245, a genome-scale metabolic model of Megasphaera massiliensis (metagenomic species pangenome msp_0245). It holds 6 reactions.
The model file names no subsystems; reactions are grouped by the subsystem or pathway that their identifiers have in BiGG, VMH, KEGG or MetaCyc, so a group may be only a fragment of its pathway.

reaction | equation | compartment | EC | gene rule | PMID
rxn00216: ATP:D-glucose 6-phosphotransferase | ATP + D-Glucose => ADP + D-glucose-6-phosphate | cytosol | 2.7.1.1, 2.7.1.2 | - | -
rxn00883: 1D-myo-Inositol 3-phosphate phosphahydrolase | H2O + Inositol 3-phosphate => Phosphate + H+ + L-Inositol | cytosol | 3.1.3.25 | - | -
rxn01675: dTTP:alpha-D-glucose-1-phosphate thymidylyltransferase | Glucose-1-phosphate + TTP <=> PPi + dTDPglucose | cytosol | 2.7.7.24, 2.7.7.33 | - | -
rxn01997: dTDPglucose 4,6-hydro-lyase | dTDPglucose => H2O + dTDP-4-oxo-6-deoxy-D-glucose | cytosol | 4.2.1.46 | - | -
rxn02000: dTDP-4-dehydro-6-deoxy-D-glucose 3,5-epimerase | dTDP-4-oxo-6-deoxy-D-glucose <=> dTDP-4-oxo-L-rhamnose | cytosol | 5.1.3.13 | - | -
rxn02003: dTDP-6-deoxy-L-mannose:NADP+ 4-oxidoreductase | NADPH + H+ + dTDP-4-oxo-L-rhamnose => NADP + dTDP-rhamnose | cytosol | 1.1.1.133 | - | -